De Novo Triacylglycerol Biosynthesis TG(22:2(13Z,16Z)/20:3(8Z,11Z,14Z)/20:5(5Z,8Z,11Z,14Z,17Z)) (PW147184)

Organism: Mus musculus
Category: Metabolic
Propagated by homology from PW037827

Reactions among these elements
1. Dihydroxyacetone phosphate + NADH => Glycerol 3-phosphate + NAD; catalyst: Glycerol-3-phosphate dehydrogenase [NAD(+)], cytoplasmic (Gpd1)
2. Docosadienoyl-CoA + Glycerol 3-phosphate => Coenzyme A + LysoPA(22:2(13Z,16Z)/0:0); catalyst: Glycerol-3-phosphate acyltransferase (Gpam)
3. LysoPA(22:2(13Z,16Z)/0:0) + Dihomo-γ-Linolenoyl-CoA => Coenzyme A + PA(22:2(13Z,16Z)/20:3(8Z,11Z,14Z)); catalyst: 1-Acyl-sn-glycerol-3-phosphate acyltransferase
4. PA(22:2(13Z,16Z)/20:3(8Z,11Z,14Z)) + Water => DG(22:2(13Z,16Z)/20:3(8Z,11Z,14Z)/0:0) + Phosphate; catalyst: Phosphatidate phosphatase
5. DG(22:2(13Z,16Z)/20:3(8Z,11Z,14Z)/0:0) + Eicosapentaenoyl-CoA => TG(22:2(13Z,16Z)/20:3(8Z,11Z,14Z)/20:5(5Z,8Z,11Z,14Z,17Z)) + Coenzyme A; catalyst: Diacylglycerol O-acyltransferase

Proteins
Glycerol-3-phosphate dehydrogenase [NAD(+)], cytoplasmic (Gpd1, P13707)

Metabolites
Coenzyme A; DG(22:2(13Z,16Z)/20:3(8Z,11Z,14Z)/0:0); Dihomo-γ-Linolenoyl-CoA; Dihydroxyacetone phosphate; Docosadienoyl-CoA; Eicosapentaenoyl-CoA; Glycerol 3-phosphate; Hydrogen Ion; LysoPA(22:2(13Z,16Z)/0:0); NAD; NADH; PA(22:2(13Z,16Z)/20:3(8Z,11Z,14Z)); Phosphate; TG(22:2(13Z,16Z)/20:3(8Z,11Z,14Z)/20:5(5Z,8Z,11Z,14Z,17Z)); Water

Summary
A triglyceride (TG, triacylglycerol, TAG, or triacylglyceride) is an ester derived from glycerol and three fatty acids. Triglycerides are the main constituents of body fat in humans and other animals, as well as vegetable fat. They are also present in the blood to enable the bidirectional transference of adipose fat and blood glucose from the liver, and are a major component of human skin oils. (Wikipedia) De novo biosynthesis of triglycerides is also known as the phosphatidic acid pathway, and it is mainly associated with the liver and adipose tissue. All membrane-localized enzymes are coloured dark green in the image. First, dihydroxyacetone phosphate (or glycerone phosphate) from glycolysis is used by the cytosolic enzyme glycerol-3-phosphate dehydrogenase [NAD(+)] to synthesize sn-glycerol 3-phosphate. Second, the mitochondrial outer membrane enzyme glycerol-3-phosphate acyltransferase esterifies an acyl-group to the sn-1 position of sn-glycerol 3-phosphate to form 1-acyl-sn-glycerol 3-phosphate (lysophosphatidic acid or LPA). The next three steps are localized to the endoplasmic reticulum membrane. The enzyme 1-acyl-sn-glycerol-3-phosphate acyltransferase converts LPA into phosphatidic acid (1,2-diacyl-sn-glycerol 3-phosphate) by esterifying an acyl-group to the sn-2 position of the glycerol backbone. Next, magnesium-dependent phosphatidate phosphatase catalyzes the conversion of phosphatidic acid into diacylglycerol. Last, the enzyme diacylglycerol O-acyltransferase synthesizes triacylglycerol from diacylglycerol and a fatty acyl-CoA.